Transport in Armatimonadetes bacterium UBA1398
Subsystem of 1953131.0 (lanl/friendlyNets), a genome-scale metabolic model of Armatimonadetes bacterium UBA1398. It holds 72 reactions and 44 genes.
The model file names no subsystems; reactions are grouped by the subsystem or pathway that their identifiers have in BiGG, VMH, KEGG or MetaCyc, so a group may be only a fragment of its pathway.

- Pb [cytosol] + H2O [cytosol] + ATP [cytosol] -> Pb [extracellular space] + ADP [cytosol] + Phosphate [cytosol] + H+ [cytosol]. Lead (Pb+2) ABC transporter, encoded by MCX8052457.1 or MCX8052998.1 or MCX8053637.1 or MCX8053443.1.
- Cd2+ [cytosol] + H2O [cytosol] + ATP [cytosol] -> Cd2+ [extracellular space] + ADP [cytosol] + Phosphate [cytosol] + H+ [cytosol]. Cadmium-translocating P-type ATPase (EC 3.6.3.3, 3.6.3.46, 3.A.3.-.-), encoded by MCX8052457.1 or MCX8052998.1 or MCX8053637.1 or MCX8053443.1.
- Cbl [extracellular space] + H2O [cytosol] + ATP [cytosol] -> Cbl [cytosol] + ADP [cytosol] + Phosphate [cytosol] + H+ [cytosol]. Cob(1)alamin transport via ABC system (periplasm) (EC 3.6.3.33), encoded by MCX8052690.1 or MCX8053118.1.
- L-Leucine [extracellular space] + H2O [cytosol] + ATP [cytosol] -> L-Leucine [cytosol] + ADP [cytosol] + Phosphate [cytosol] + H+ [cytosol]. nonpolar-amino-acid-transporting ATPase (EC 3.6.3.22), encoded by MCX8053389.1 or MCX8053388.1.
- NH3 [extracellular space] <-> NH3 [cytosol]. Ammonia transport via diffusion, encoded by MCX8052823.1.
- Phosphate [extracellular space] + H2O [cytosol] + ATP [cytosol] -> ADP [cytosol] + 2 Phosphate [cytosol] + H+ [cytosol]. phosphate-transporting ATPase (EC 3.6.3.27, 3.A.1.7.-, 7.3.2.1), encoded by MCX8053549.1 or MCX8053551.1 or MCX8053550.1 or MCX8053548.1.
- Zn2+ [extracellular space] + H2O [cytosol] + ATP [cytosol] -> Zn2+ [cytosol] + ADP [cytosol] + Phosphate [cytosol] + H+ [cytosol]. zinc transport via ABC system (EC 3.A.1.15.-, 7.2.2.s), encoded by MCX8052269.1.
- Ubiquinone-8 [cytosol] + NADH [cytosol] + 4.5 H+ [cytosol] <-> 3.5 H+ [extracellular space] + Ubiquinol-8 [cytosol] + NAD [cytosol]. NADH dehydrogenase (ubiquinone-8 & 3.5 protons) (EC 1.6.5.3), encoded by MCX8052362.1 and MCX8052673.1 and MCX8052364.1 and (MCX8052678.1 or MCX8054000.1) and MCX8052361.1 and MCX8053230.1 and MCX8052363.1 and MCX8052676.1 and MCX8052675.1 and MCX8052672.1 and MCX8052624.1 and MCX8052674.1.
- Vitamin B12r [extracellular space] + H2O [cytosol] + ATP [cytosol] -> Vitamin B12r [cytosol] + ADP [cytosol] + Phosphate [cytosol] + H+ [cytosol]. ATP phosphohydrolase (vitamin B12-importing) (EC 3.6.3.33), encoded by MCX8052690.1.
- Fe2+ [cytosol] <-> Fe2+ [extracellular space]. iron (II) transport via diffusion (extracellular to periplasm), encoded by MCX8053860.1.
- Thyminose [extracellular space] + H2O [cytosol] + ATP [cytosol] -> Thyminose [cytosol] + ADP [cytosol] + Phosphate [cytosol] + H+ [cytosol]. monosaccharide-transporting ATPase (EC 3.6.3.17), encoded by MCX8052552.1.
- Maltose [extracellular space] + H2O [cytosol] + ATP [cytosol] -> ADP [cytosol] + Phosphate [cytosol] + H+ [cytosol] + Maltose [cytosol]. Maltose-ABC transport (EC 3.6.3.18, 3.6.3.19, 3.A.1.1.-), encoded by MCX8052448.1 or MCX8053497.1 or MCX8052276.1 or MCX8053578.1 or MCX8052277.1 or MCX8053579.1 or MCX8052447.1.
- Na+ [extracellular space] + H+ [cytosol] <-> Na+ [cytosol] + H+ [extracellular space]. Proton sodium antiport, encoded by MCX8053878.1 or MCX8053878.1.
- Nitrate [cytosol] + Menaquinol 8 [cytosol] + 2 H+ [cytosol] <-> Menaquinone 8 [cytosol] + H2O [cytosol] + 2 H+ [extracellular space] + Nitrite [cytosol]. Nitrate reductase (Menaquinol-8) (periplasm), encoded by MCX8053150.1.
- Cytochrome-C-red [cytosol] + 3 H+ [extracellular space] + Nitrate [cytosol] <-> Cytochrome-C-ox [cytosol] + H2O [cytosol] + Nitrite [cytosol]. Nitrate reductase cytochrome-c type (2 protons translocated), encoded by MCX8053150.1.
- Mn2+ [extracellular space] + H+ [extracellular space] -> Mn2+ [cytosol] + H+ [cytosol]. manganese transport in via proton symport (EC 2.A.55.-.-), encoded by MCX8053801.1 or MCX8053358.1.
- Co2+ [cytosol] <-> Co2+ [extracellular space]. cobalt (Co+2) transport via diffusion (extracellular to periplasm), encoded by MCX8052781.1.
- 2 H+ [cytosol] + Nitrate [cytosol] + Ubiquinol-8 [cytosol] -> H2O [cytosol] + 2 H+ [extracellular space] + Nitrite [cytosol] + Ubiquinone-8 [cytosol]. Nitrate reductase (Ubiquinol-8) (periplasm) (EC 1.7.99.4), encoded by MCX8053150.1.
- Hg2+ [cytosol] + H2O [cytosol] + ATP [cytosol] -> Hg2+ [extracellular space] + ADP [cytosol] + Phosphate [cytosol] + H+ [cytosol]. Mercury (Hg+2) ABC transporter (periplasm), encoded by MCX8052457.1 or MCX8052998.1 or MCX8053637.1 or MCX8053443.1.
- L-Isoleucine [extracellular space] + H2O [cytosol] + ATP [cytosol] -> ADP [cytosol] + Phosphate [cytosol] + H+ [cytosol] + L-Isoleucine [cytosol]. nonpolar-amino-acid-transporting ATPase (EC 3.6.3.22), encoded by MCX8053388.1 or MCX8053389.1.
- H2O [cytosol] + ATP [cytosol] + Mn2+ [extracellular space] -> ADP [cytosol] + Phosphate [cytosol] + Mn2+ [cytosol] + H+ [cytosol]. ABC-type manganese permease complex (EC 3.6.3.35, 3.A.1.15.-, 7.2.2.c), encoded by MCX8052268.1.
- Vitamin B12 [extracellular space] + H2O [cytosol] + ATP [cytosol] -> Vitamin B12 [cytosol] + ADP [cytosol] + Phosphate [cytosol] + H+ [cytosol]. Vitamin ABC transport, encoded by MCX8052690.1 or MCX8053118.1.
- L-Valine [extracellular space] + H2O [cytosol] + ATP [cytosol] -> ADP [cytosol] + Phosphate [cytosol] + H+ [cytosol] + L-Valine [cytosol]. nonpolar-amino-acid-transporting ATPase (EC 3.6.3.22), encoded by MCX8053388.1 or MCX8053389.1.
- K+ [extracellular space] <-> K+ [cytosol]. Potassium uptake (EC 1.A.1.-.-), encoded by MCX8052460.1.
- Calomide [extracellular space] + H2O [cytosol] + ATP [cytosol] -> ADP [cytosol] + Phosphate [cytosol] + H+ [cytosol] + Calomide [cytosol]. Adenosylcobalamin transport via ABC system (periplasm) (EC 3.6.3.33), encoded by MCX8052690.1 or MCX8053118.1.
- H2O [cytosol] -> H2O [extracellular space]. H2Ot5, no gene assigned.
- fe3 [extracellular space] + H2O [cytosol] + ATP [cytosol] -> ADP [cytosol] + Phosphate [cytosol] + H+ [cytosol] + fe3 [cytosol]. ATP phosphohydrolase (ferric-ion-transporting) (EC 3.6.3.30, 7.2.2.e), no gene assigned.
- O2 [extracellular space] <-> O2 [cytosol]. O2 transport via diffusion, no gene assigned.
- CO2 [extracellular space] <-> CO2 [cytosol]. CO2 transporter via diffusion, no gene assigned.
- H+ [extracellular space] + Adenosine [extracellular space] -> H+ [cytosol] + Adenosine [cytosol]. ADNt2r, no gene assigned.
- AMP [extracellular space] + H+ [extracellular space] -> AMP [cytosol] + H+ [cytosol]. AMP transport in/out via proton symport, no gene assigned.
- CoA [extracellular space] -> CoA [cytosol]. CoA transporter, no gene assigned.
- H+ [extracellular space] + Glycogen [extracellular space] -> Glycogen [cytosol] + H+ [cytosol]. Glycogen transport via proton symport, no gene assigned.
- Ca2+ [extracellular space] + H+ [cytosol] -> Ca2+ [cytosol] + H+ [extracellular space]. calcium transport in/out via proton antiporter (EC 2.A.19.-.-), no gene assigned.
- ddca [extracellular space] -> ddca [cytosol]. Fatty acid (dodecanoate) transport via facilitated irreversible diffusion (extracellular to periplasm), no gene assigned.
- 7-8-Diaminononanoate [cytosol] + H+ [cytosol] -> H+ [extracellular space] + 7-8-Diaminononanoate [extracellular space]. Transport of 7,8-diaminononanoate, extracellular, no gene assigned.
- S-Adenosyl-L-methionine [extracellular space] + H+ [extracellular space] -> S-Adenosyl-L-methionine [cytosol] + H+ [cytosol]. S-adenosylmethionine permease SAM3, no gene assigned.
- H+ [extracellular space] + Deoxyadenosine [extracellular space] -> H+ [cytosol] + Deoxyadenosine [cytosol]. Transport of deoxyadenosine, extracellular, no gene assigned.
- NAD [cytosol] + 2.8 H+ [extracellular space] + 2-Demethylmenaquinol 8 [cytosol] -> NADH [cytosol] + 3.8 H+ [cytosol] + 2-Demethylmenaquinone 8 [cytosol]. NADH dehydrogenase (demethylmenaquinone-8 & 2.8 protons) (EC 1.6.5.3), no gene assigned.
- H+ [extracellular space] + dTMP [extracellular space] -> H+ [cytosol] + dTMP [cytosol]. dTMP transport in/out via proton symport, no gene assigned.
- H+ [extracellular space] + Deoxyguanosine [extracellular space] -> H+ [cytosol] + Deoxyguanosine [cytosol]. deoxyguanosine transport in via proton symport (periplasm), no gene assigned.
- H+ [extracellular space] + Riboflavin [extracellular space] -> H+ [cytosol] + Riboflavin [cytosol]. riboflavin transport in via proton symport, no gene assigned.
- H2O [cytosol] + ATP [cytosol] + Heme [extracellular space] -> ADP [cytosol] + Phosphate [cytosol] + Heme [cytosol] + H+ [cytosol]. Heme transport via ABC system, no gene assigned.
- H+ [extracellular space] + Cytosine [extracellular space] -> H+ [cytosol] + Cytosine [cytosol]. cytosine transport in via proton symport, no gene assigned.
- H+ [extracellular space] + Thiamin [extracellular space] -> Thiamin [cytosol] + H+ [cytosol]. Thiamine transporter, no gene assigned.
- L-Lysine [extracellular space] + H+ [extracellular space] -> L-Lysine [cytosol] + H+ [cytosol]. L-lysine transport in via proton symport (periplasm), no gene assigned.
- L-Tryptophan [extracellular space] + H+ [extracellular space] -> L-Tryptophan [cytosol] + H+ [cytosol]. L-tryptophan transport in via proton symport (EC 2.A.3.1.-), no gene assigned.
- NADP [extracellular space] -> NADP [cytosol]. NADP transporter, no gene assigned.
- H+ [extracellular space] + BET [extracellular space] -> H+ [cytosol] + BET [cytosol]. Glycine betaine transport via proton symport, reversible (EC 2.A.1.6.-), no gene assigned.
- H+ [extracellular space] + Myristic acid [extracellular space] -> Myristic acid [cytosol] + H+ [cytosol]. Tetradecanoate transport via proton symport, no gene assigned.
- H+ [extracellular space] + Guanosine [extracellular space] -> H+ [cytosol] + Guanosine [cytosol]. Guanosine ion-coupled transport, no gene assigned.
- H+ [extracellular space] + 8-Amino-7-oxononanoate [extracellular space] -> H+ [cytosol] + 8-Amino-7-oxononanoate [cytosol]. Transport of 8-amino-7-oxononanoate, extracellular, no gene assigned.
- H2O [cytosol] + ATP [cytosol] + meso-2,6-Diaminopimelate [extracellular space] -> ADP [cytosol] + Phosphate [cytosol] + H+ [cytosol] + meso-2,6-Diaminopimelate [cytosol]. M-diaminopimelic acid ABC transport (periplasm) (EC 7.4.2.-), no gene assigned.
- H+ [extracellular space] + Folate [extracellular space] -> H+ [cytosol] + Folate [cytosol]. folate transport via proton simport, no gene assigned.
- H2O [cytosol] + ATP [cytosol] + gly-asn-L [extracellular space] -> ADP [cytosol] + Phosphate [cytosol] + H+ [cytosol] + gly-asn-L [cytosol]. Dipeptide transport via ABC system (gly-asn) (EC 3.A.1.5.-), no gene assigned.
- H2O [cytosol] + ATP [cytosol] + Ala-His [extracellular space] -> ADP [cytosol] + Phosphate [cytosol] + H+ [cytosol] + Ala-His [cytosol]. oligopeptide-transporting ATPase (EC 3.6.3.23, 3.A.1.5.-), no gene assigned.
- 1,2-Diacyl-sn-glycerol dioctadecanoyl [extracellular space] -> 1,2-Diacyl-sn-glycerol dioctadecanoyl [cytosol]. 1,2 diacylglycerol transport via flipping (periplasm to cytoplasm, n-C18:0), no gene assigned.
- H2O [cytosol] + ATP [cytosol] + GSH [extracellular space] -> ADP [cytosol] + Phosphate [cytosol] + GSH [cytosol] + H+ [cytosol]. Reduced glutathione via ABC system (periplasm) (EC 7.4.2.i), no gene assigned.
- H2O [cytosol] + ATP [cytosol] + Ala-Ala [extracellular space] -> ADP [cytosol] + Phosphate [cytosol] + H+ [cytosol] + Ala-Ala [cytosol]. D-alanyl-D-alanine (DalaDala) transport via ABC system (periplasm) (EC 3.6.3.23), no gene assigned.
- H+ [cytosol] + 2 Cl- [extracellular space] -> H+ [extracellular space] + 2 Cl- [cytosol]. Chloride/proton antiport, no gene assigned.
- H+ [cytosol] + fe3 [extracellular space] -> H+ [extracellular space] + fe3 [cytosol]. TRANS-RXNBWI-115525, no gene assigned.
- Cu2+ [extracellular space] + H2O [cytosol] + ATP [cytosol] -> Cu2+ [cytosol] + ADP [cytosol] + Phosphate [cytosol] + H+ [cytosol]. Copper transport via ABC system, encoded by MCX8052457.1 or MCX8052998.1 or MCX8053637.1 or MCX8053443.1.
- H2O [cytosol] + ATP [cytosol] + Cu2+ [cytosol] -> ADP [cytosol] + Phosphate [cytosol] + Cu2+ [extracellular space] + H+ [cytosol]. Copper-transporting ATPase (EC 3.6.3.-, 3.6.3.4, 3.A.3.-.-), encoded by MCX8052457.1 or MCX8052998.1 or MCX8053637.1 or MCX8053443.1.
- D-Ribose [extracellular space] + H2O [cytosol] + ATP [cytosol] -> ADP [cytosol] + Phosphate [cytosol] + H+ [cytosol] + D-Ribose [cytosol]. monosaccharide-transporting ATPase (EC 3.6.3.17), encoded by MCX8052552.1.
- H2O [cytosol] + ATP [cytosol] + D-Ribose [cytosol] -> ADP [cytosol] + Phosphate [cytosol] + H+ [cytosol] + D-Ribose [extracellular space]. D-ribose transport out via ABC system (EC 3.A.1.2.-), encoded by MCX8052552.1.
- Mg [cytosol] <-> Mg [extracellular space]. magnesium transport in/out via permease (no H+) (EC 1.A.35.-.-), encoded by MCX8052781.1.
- H2O [cytosol] + ATP [cytosol] + Mg [extracellular space] -> ADP [cytosol] + Phosphate [cytosol] + H+ [cytosol] + Mg [cytosol]. Mg2+-importing ATPase (EC 3.6.3.2, 7.2.2.m), no gene assigned.
- 2 H+ [cytosol] + Mg [extracellular space] -> 2 H+ [extracellular space] + Mg [cytosol]. magnesium (Mg+2) transport in/out via proton antiport (periplasm), no gene assigned.
- BIOT [extracellular space] + H2O [cytosol] + ATP [cytosol] -> BIOT [cytosol] + ADP [cytosol] + Phosphate [cytosol] + H+ [cytosol]. Biotin ABC transporter, encoded by MCX8053385.1.
- H+ [cytosol] + BIOT [cytosol] -> H+ [extracellular space] + BIOT [extracellular space]. Biotin uptake, no gene assigned.
- cytochrome-aa-red [cytosol] + 0.5 O2 [cytosol] + 4 H+ [cytosol] -> cytochrome-aa-ox [cytosol] + H2O [cytosol] + 2 H+ [extracellular space]. cytochrome-aa oxidase (2 protons translocated), no gene assigned.
- Menaquinol 8 [cytosol] + cytochrome-aa-ox [cytosol] -> 2 H+ [extracellular space] + Menaquinone 8 [cytosol] + cytochrome-aa-red [cytosol]. cytochrome-aa reductase (menaquinol: 2 protons), no gene assigned.

Genes: MCX8052457.1, MCX8052998.1, MCX8053637.1, MCX8053443.1, MCX8052690.1, MCX8053118.1, MCX8053389.1, MCX8053388.1, MCX8052823.1, MCX8053549.1, MCX8053551.1, MCX8053550.1, MCX8053548.1, MCX8052269.1, MCX8052362.1, MCX8052673.1, MCX8052364.1, MCX8052678.1, MCX8054000.1, MCX8052361.1, MCX8053230.1, MCX8052363.1, MCX8052676.1, MCX8052675.1, MCX8052672.1, MCX8052624.1, MCX8052674.1, MCX8053860.1, MCX8052552.1, MCX8052448.1, MCX8053497.1, MCX8052276.1, MCX8053578.1, MCX8052277.1, MCX8053579.1, MCX8052447.1, MCX8053878.1, MCX8053150.1, MCX8053801.1, MCX8053358.1, MCX8052781.1, MCX8053385.1, MCX8052268.1, MCX8052460.1